Biosynthesis of nucleotide sugars - Lentilactobacillus buchneri NRRL B-30929
KEGG pathway lbh01250
Organism: Lentilactobacillus buchneri NRRL B-30929 (Prokaryotes > Bacteria > Bacilli > Lentilactobacillus)
The steps and any description are KEGG's general ones. This genome's genes are matched to them by orthology.
Class: Pathway map

UDP-MurNAc biosynthesis, Fru-6P => UDP-MurNAc (module M00995, complete in this genome)
1) D-Fructose 6-phosphate => D-Glucosamine 6-phosphate. L-Glutamine + D-Fructose 6-phosphate <=> L-Glutamate + D-Glucosamine 6-phosphate (R00768, EC 2.6.1.16). Catalysed by glutamine---fructose-6-phosphate transaminase (isomerizing): Lbuc_1296.
2) D-Glucosamine 6-phosphate => alpha-D-Glucosamine 1-phosphate. alpha-D-Glucosamine 1-phosphate <=> D-Glucosamine 6-phosphate (R02060, EC 5.4.2.10). Catalysed by phosphoglucosamine mutase: Lbuc_1297.
3) alpha-D-Glucosamine 1-phosphate => N-Acetyl-alpha-D-glucosamine 1-phosphate. Acetyl-CoA + alpha-D-Glucosamine 1-phosphate <=> CoA + N-Acetyl-alpha-D-glucosamine 1-phosphate (R05332, EC 2.3.1.157). Catalysed by bifunctional UDP-N-acetylglucosamine pyrophosphorylase / glucosamine-1-phosphate N-acetyltransferase: Lbuc_1595.
4) N-Acetyl-alpha-D-glucosamine 1-phosphate => UDP-N-acetyl-alpha-D-glucosamine. UTP + N-Acetyl-alpha-D-glucosamine 1-phosphate <=> Diphosphate + UDP-N-acetyl-alpha-D-glucosamine (R00416, EC 2.7.7.23). Catalysed by bifunctional UDP-N-acetylglucosamine pyrophosphorylase / glucosamine-1-phosphate N-acetyltransferase: Lbuc_1595.
5) UDP-N-acetyl-alpha-D-glucosamine => UDP-N-acetyl-3-(1-carboxyvinyl)-D-glucosamine. Phosphoenolpyruvate + UDP-N-acetyl-alpha-D-glucosamine <=> UDP-N-acetyl-3-(1-carboxyvinyl)-D-glucosamine + Orthophosphate (R00660, EC 2.5.1.7). Catalysed by UDP-N-acetylglucosamine 1-carboxyvinyltransferase: Lbuc_0869, Lbuc_1584.
6) UDP-N-acetyl-3-(1-carboxyvinyl)-D-glucosamine => UDP-N-acetylmuramate. UDP-N-acetylmuramate + NAD+ <=> UDP-N-acetyl-3-(1-carboxyvinyl)-D-glucosamine + NADH + H+ (R03191, EC 1.3.1.98). Catalysed by UDP-N-acetylmuramate dehydrogenase: Lbuc_1303. Alternatively: UDP-N-acetylmuramate + NADP+ <=> UDP-N-acetyl-3-(1-carboxyvinyl)-D-glucosamine + NADPH + H+ (R03192, EC 1.3.1.98). Catalysed by UDP-N-acetylmuramate dehydrogenase: Lbuc_1303.

UDP-Glc biosynthesis, Glc => UDP-Glc (module M00549, complete in this genome)
1) alpha-D-Glucose => alpha-D-Glucose 6-phosphate. ATP + alpha-D-Glucose <=> ADP + alpha-D-Glucose 6-phosphate (R01786, EC 2.7.1.2). Catalysed by glucokinase: Lbuc_1165, Lbuc_2021.
2) alpha-D-Glucose 6-phosphate => D-Glucose 1-phosphate. D-Glucose 1-phosphate <=> alpha-D-Glucose 6-phosphate (R00959, EC 5.4.2.2). Catalysed by phosphoglucomutase: Lbuc_2078.
3) D-Glucose 1-phosphate => UDP-glucose. UTP + D-Glucose 1-phosphate <=> Diphosphate + UDP-glucose (R00289, EC 2.7.7.9). Catalysed by UTP--glucose-1-phosphate uridylyltransferase: Lbuc_1332.

UDP-Gal biosynthesis, Gal => UDP-Gal (module M00554, complete in this genome)
1) alpha-D-Galactose => alpha-D-Galactose 1-phosphate. ATP + alpha-D-Galactose <=> ADP + alpha-D-Galactose 1-phosphate (R01092, EC 2.7.1.6). Catalysed by galactokinase: Lbuc_1385.
2) alpha-D-Galactose 1-phosphate => UDP-alpha-D-galactose. UDP-glucose + alpha-D-Galactose 1-phosphate <=> D-Glucose 1-phosphate + UDP-alpha-D-galactose (R00955, EC 2.7.7.12). Catalysed by UDPglucose--hexose-1-phosphate uridylyltransferase: Lbuc_1383.

Further reactions
  dTDP-glucose => dTDP-4-oxo-6-deoxy-D-glucose. dTDP-glucose <=> dTDP-4-oxo-6-deoxy-D-glucose + H2O (R06513, EC 4.2.1.46). Catalysed by dTDP-glucose 4,6-dehydratase: Lbuc_0658.
  UDP-N-acetyl-alpha-D-glucosamine <=> UDP-N-acetyl-D-mannosamine (R00420, EC 5.1.3.14). Catalysed by UDP-N-acetylglucosamine 2-epimerase (non-hydrolysing): Lbuc_1646.
  UDP-glucose <=> UDP-alpha-D-galactose (R00291, EC 5.1.3.2). Catalysed by UDP-glucose 4-epimerase: Lbuc_1384, Lbuc_2420.
  alpha-D-Glucose 6-phosphate <=> D-Fructose 6-phosphate (R13199, EC 5.3.1.9). Catalysed by glucose-6-phosphate isomerase: Lbuc_2238.
  D-Fructose => D-Fructose 6-phosphate. ATP + D-Fructose <=> ADP + D-Fructose 6-phosphate (R00760, EC 2.7.1.4). Catalysed by fructokinase: Lbuc_2234.

Modules complete in this genome
  UDP-Glc biosynthesis, Glc => UDP-Glc (M00549)
  UDP-Gal biosynthesis, Gal => UDP-Gal (M00554)
  UDP-GlcNAc biosynthesis, prokaryotes, Fru-6P => UDP-GlcNAc (M00909)
  UDP-MurNAc biosynthesis, Fru-6P => UDP-MurNAc (M00995)
